AGORA2 Blautia nov ERR1022338: Pyrimidine catabolism
Organism: Blautia nov ERR1022338
11 reactions and 7 genes.

reaction | equation | compartment | EC | gene rule | PMID
DCMPDA: DCMP Deaminase | dCMP + H2O + H+ ⇌ dUMP + Ammonium | cytosol | 3.5.4.12 | ERR1022338.contigs.RAST.CDS.1691 | -
NTD1: 5-Nucleotidase (dUMP) | dUMP + H2O → Deoxyuridine + phosphate | cytosol | 3.1.3.5, 3.1.3.89 | ERR1022338.contigs.RAST.CDS.1443 | -
DUTPDP: DUTP Diphosphatase | dUTP + H2O → dUMP + H+ + Diphosphate | cytosol | 3.6.1.-, 3.6.1.23, 3.6.1.9 | ERR1022338.contigs.RAST.CDS.3004 | -
NTD3: 5-Nucleotidase (dCMP) | dCMP + H2O → Deoxycytidine + phosphate | cytosol | 3.1.3.5, 3.1.3.89 | ERR1022338.contigs.RAST.CDS.1443 | -
DCYTD: Deoxycytidine Deaminase | Deoxycytidine + H2O + H+ → Deoxyuridine + Ammonium | cytosol | 3.5.4.5 | ERR1022338.contigs.RAST.CDS.3381 | -
NTD4: 5-Nucleotidase (CMP) | CMP + H2O → Cytidine + phosphate | cytosol | 3.1.3.5, 3.1.3.91 | ERR1022338.contigs.RAST.CDS.1443 | -
CYTD: Cytidine Deaminase | Cytidine + H2O + H+ → Ammonium + Uridine | cytosol | 3.5.4.5 | ERR1022338.contigs.RAST.CDS.3381 | -
PYNP2r: Pyrimidine-Nucleoside Phosphorylase (Uracil) | phosphate + Uridine ⇌ alpha-D-Ribose 1-phosphate + uracil | cytosol | 2.4.2.2, 2.4.2.3 | ERR1022338.contigs.RAST.CDS.463 or ERR1022338.contigs.RAST.CDS.3379 | -
NTD5: 5-Nucleotidase (dTMP) | dTMP + H2O → phosphate + Thymidine | cytosol | 3.1.3.35, 3.1.3.5, 3.1.3.89 | ERR1022338.contigs.RAST.CDS.1443 | -
UP4GH: P1,P4-Bis(5-nucleosyl)-tetraphosphate nucleotidohydrolase | H2O + P1,P4-Bis(5-uridyl) tetraphosphate; UppppU ⇌ 2 H+ + UMP + UTP | cytosol | 3.6.1.17 | ERR1022338.contigs.RAST.CDS.633 | -
NTD2: 5-Nucleotidase (UMP) | H2O + UMP → phosphate + Uridine | cytosol | 3.1.3.5 | ERR1022338.contigs.RAST.CDS.1443 | -

Genes: ERR1022338.contigs.RAST.CDS.3381, ERR1022338.contigs.RAST.CDS.1691, ERR1022338.contigs.RAST.CDS.3004, ERR1022338.contigs.RAST.CDS.1443, ERR1022338.contigs.RAST.CDS.463, ERR1022338.contigs.RAST.CDS.3379, ERR1022338.contigs.RAST.CDS.633